Cardiolipin Biosynthesis CL(i-12:0/a-17:0/i-20:0/i-15:0) (SMP0050351, PW051259)

Organism: Homo sapiens
Category: Disease

Description:
Cardiolipin (CL) is an important component of the inner mitochondrial membrane where it constitutes about 20% of the total lipid composition. It is essential for the optimal function of numerous enzymes that are involved in mitochondrial energy metabolism. (Wikipedia) Cardiolipin biosynthesis occurs mainly in the mitochondria, but there also exists an alternative synthesis route for CDP-diacylglycerol that takes place in the endoplasmic reticulum. This second route may supplement this pathway. All membrane-localized enzymes are coloured dark green in the image. First, dihydroxyacetone phosphate (or glycerone phosphate) from glycolysis is used by the cytosolic enzyme glycerol-3-phosphate dehydrogenase [NAD(+)] to synthesize sn-glycerol 3-phosphate. Second, the mitochondrial outer membrane enzyme glycerol-3-phosphate acyltransferase esterifies an acyl-group to the sn-1 position of sn-glycerol 3-phosphate to form 1-acyl-sn-glycerol 3-phosphate (lysophosphatidic acid or LPA). Third, the enzyme 1-acyl-sn-glycerol-3-phosphate acyltransferase converts LPA into phosphatidic acid (PA or 1,2-diacyl-sn-glycerol 3-phosphate) by esterifying an acyl-group to the sn-2 position of the glycerol backbone. PA is then transferred to the inner mitochondrial membrane to continue cardiolipin synthesis. Fourth, magnesium-dependent phosphatidate cytidylyltransferase catalyzes the conversion of PA into CDP-diacylglycerol. Fifth, CDP-diacylglycerol--glycerol-3-phosphate 3-phosphatidyltransferase synthesizes phosphatidylglycerophosphate (PGP). Sixth, phosphatidylglycerophosphatase and protein-tyrosine phosphatase dephosphorylates PGP to form phosphatidylglycerol (PG). Last, cardiolipin synthase catalyzes the synthesis of cardiolipin by transferring a phosphatidyl group from a second CDP-diacylglycerol to PG. It requires a divalent metal cation cofactor. Newly synthesized cardiolipins undergo remodeling, a process carried out by the enzyme tafazzin. A mutated tafazzin gene disrupts this post-synthetic remodeling and causes Barth syndrome (BTHS), an X-linked human disease (PMID: 16973164). BTHS patients seem to lack acyl specificity and consequently, many potential cardiolipin species can exist (PMID: 16226238).

Proteins:
Phosphatidate cytidylyltransferase 2 (CDS2, O95674); Cardiolipin synthase (CRLS1, Q9UJA2); CDP-diacylglycerol--glycerol-3-phosphate 3-phosphatidyltransferase, mitochondrial (PGS1, Q32NB8); Glycerol-3-phosphate acyltransferase 1, mitochondrial (GPAM, Q9HCL2); Glycerol-3-phosphate dehydrogenase [NAD(+)], cytoplasmic (GPD1, P21695); Phosphatidylglycerophosphatase and protein-tyrosine phosphatase 1 (PTPMT1, Q8WUK0); 1-acyl-sn-glycerol-3-phosphate acyltransferase epsilon (AGPAT5, Q9NUQ2)

Metabolites:
Anteisoheptadecanoyl-CoA; CDP-DG(i-12:0/a-17:0); CDP-DG(i-20:0/i-15:0); CL(i-12:0/a-17:0/i-20:0/i-15:0); Coenzyme A; Cytidine monophosphate; Cytidine triphosphate; Dihydroxyacetone phosphate; Glycerol 3-phosphate; Hydrogen Ion; Isododecanoyl-CoA; LPA(i-12:0/0:0); NAD; NADH; PA(i-12:0/a-17:0); PG(i-12:0/a-17:0); PGP(i-12:0/a-17:0); Phosphate; Pyrophosphate; Water

Reactions:
1. NADH + Dihydroxyacetone phosphate + Hydrogen Ion => NAD + Glycerol 3-phosphate; catalyst: Glycerol-3-phosphate dehydrogenase [NAD(+)], cytoplasmic (GPD1)
2. Isododecanoyl-CoA + Glycerol 3-phosphate => Coenzyme A + LPA(i-12:0/0:0); catalyst: Glycerol-3-phosphate acyltransferase 1, mitochondrial (GPAM)
3. LPA(i-12:0/0:0) + Anteisoheptadecanoyl-CoA => Coenzyme A + PA(i-12:0/a-17:0); catalyst: 1-acyl-sn-glycerol-3-phosphate acyltransferase epsilon (AGPAT5)
4. Cytidine triphosphate + PA(i-12:0/a-17:0) => CDP-DG(i-12:0/a-17:0) + Pyrophosphate; catalyst: Phosphatidate cytidylyltransferase 2 (CDS2); EC 2.7.7.41
5. CDP-DG(i-12:0/a-17:0) + Glycerol 3-phosphate => Cytidine monophosphate + PGP(i-12:0/a-17:0); catalyst: CDP-diacylglycerol--glycerol-3-phosphate 3-phosphatidyltransferase, mitochondrial (PGS1); EC 2.7.8.5
6. Water + PGP(i-12:0/a-17:0) => Phosphate + PG(i-12:0/a-17:0); catalyst: Phosphatidylglycerophosphatase and protein-tyrosine phosphatase 1 (PTPMT1)
7. CDP-DG(i-20:0/i-15:0) + PG(i-12:0/a-17:0) => Cytidine monophosphate + CL(i-12:0/a-17:0/i-20:0/i-15:0); catalyst: Cardiolipin synthase (CRLS1)

Linked pathways:
Glycolysis via Dihydroxyacetone phosphate

References:
PMID 16678169, PMID 21173190, PMID 22409430, PMID 18238778, PMID 16460752, PMID 24549054, PMID 7772607, PMID 14702039, PMID 17974005